AGORA2 Escherichia coli DEC4E: Lipopolysaccharide biosynthesis
Organism: Escherichia coli DEC4E
30 reactions and 33 genes.

- D-Arabinose 5-phosphate + Water + Phosphoenolpyruvate <=> 3-Deoxy-D-manno-octulosonate 8-phosphate + hydrogenphosphate in the cytosol. 3-deoxy-D-manno-octulosonic-acid 8-phosphate synthease, reversible (EC 2.5.1.55), encoded by BC73_RS16310. MetaNetX MNXR3176.
- Water + 3-Deoxy-D-manno-octulosonate 8-phosphate => 3-Deoxy-D-manno-2-octulosonate + hydrogenphosphate in the cytosol. 3-deoxy-manno-octulosonate-8-phosphatase (EC 3.1.3.45), encoded by BC73_RS06040. MetaNetX MNXR3175.
- CTP + 3-Deoxy-D-manno-2-octulosonate => CMP-3-deoxy-D-manno-octulosonate + Diphosphate in the cytosol. 3-deoxy-manno-octulosonate cytidylyltransferase (EC 2.7.7.38), encoded by (WP_000011613.1 or BC73_RS19185) or (WP_000890958.1 or WP_000922446.1 or BC73_RS15300 or BC73_RS23580). MetaNetX MNXR69298.
- CMP-3-deoxy-D-manno-octulosonate + KDO-lipid IV(A) <=> CMP + proton + KDO(2)-lipid IV(A) in the cytosol. 3-deoxy-D-manno-octulosonic acid transferase (EC 2.4.99.13), no gene assigned. MetaNetX MNXR3620.
- Dodecanoyl-ACP (n-C12:0ACP) + KDO(2)-lipid IV(A) => acyl carrier protein + KDO(2)-lipid IV(A) with laurate in the cytosol. Endotoxin Synthesis (lauroyl transferase) (EC 2.3.1.-), encoded by BC73_RS13230 or BC73_RS17425 or BC73_RS15965 or BC73_RS09990. MetaNetX MNXR37169.
- KDO(2)-lipid IV(A) with laurate + Myristoyl-ACP (n-C14:0ACP) => acyl carrier protein + KDO(2)-lipid (A) in the cytosol. Endotoxin Synthesis (myristoyl transferase) (EC 2.3.1.-), encoded by WP_001358912.1. MetaNetX MNXR26675.
- ADP-L-glycero-D-manno-heptose + KDO(2)-lipid (A) => ADP + proton + heptosyl-kdo2-lipidA in the cytosol. heptosyltransferase I (LPS core synthesis) (EC 2.4.1.-), encoded by BC73_RS03960. MetaNetX MNXR2941.
- ADP-L-glycero-D-manno-heptose + heptosyl-kdo2-lipidA => ADP + proton + heptosyl-heptosyl-kdo2-lipidA in the cytosol. heptosyltransferase II (LPS core synthesis) (EC 2.4.1.-), encoded by BC73_RS03965. MetaNetX MNXR2942.
- ATP + heptosyl-heptosyl-kdo2-lipidA => ADP + proton + phospho-heptosyl-heptosyl-kdo2-lipidA in the cytosol. LPS heptose kinase I (LPS core synthesis) (EC 2.7.1.166), encoded by BC73_RS03935. MetaNetX MNXR69227.
- ADP-L-glycero-D-manno-heptose + phospho-heptosyl-heptosyl-kdo2-lipidA => ADP + proton + heptosyl-phospho-heptosyl-heptosyl-kdo2-lipidA in the cytosol. heptosyltransferase III (LPS core synthesis) (EC 2.4.1.-), no gene assigned. MetaNetX MNXR83108.
- ATP + heptosyl-phospho-heptosyl-heptosyl-kdo2-lipidA => ADP + proton + phospho-heptosyl-phospho-heptosyl-heptosyl-kdo2-lipidA in the cytosol. LPS heptose kinase II (LPS core synthesis) (EC 2.7.1.167), encoded by BC73_RS03945. MetaNetX MNXR69228.
- CMP-3-deoxy-D-manno-octulosonate + phospho-heptosyl-phospho-heptosyl-heptosyl-kdo2-lipidA => CMP + proton + kdo-phospho-heptosyl-phospho-heptosyl-heptosyl-kdo2-lipidA in the cytosol. 3-deoxy-D-manno-octulosonic acid transferase III (LPS core biosynthesis) (EC 2.4.99.12), no gene assigned. MetaNetX MNXR69478.
- dTDP-L-rhamnose + kdo-phospho-heptosyl-phospho-heptosyl-heptosyl-kdo2-lipidA => dTDP + proton + inner core oligosaccharide lipid A (E coli) in the cytosol. rhamnosyltransferase I (LPS core biosynthesis) (EC 2.4.1.-), no gene assigned. MetaNetX MNXR94267.
- inner core oligosaccharide lipid A (E coli) + UDPglucose => glucosyl-inner core oligosaccharide lipid A + proton + UDP in the cytosol. glucosyltransferase I (LPS core synthesis) (EC 2.4.1.-), encoded by BC73_RS03930. MetaNetX MNXR94192.
- glucosyl-inner core oligosaccharide lipid A + UDPglucose => galactosyl-glucosyl-inner core oligosaccharide lipid A + proton + UDP in the cytosol. galactosyltransferase I (LPS core synthesis) (EC 2.4.1.-), no gene assigned. MetaNetX MNXR69104.
- galactosyl-glucosyl-inner core oligosaccharide lipid A + UDPglucose => glucosyl-galactosyl-glucosyl-inner core oligosaccharide lipid A + proton + UDP in the cytosol. glucosyltransferase II (LPS core synthesis) (EC 2.4.1.-), encoded by BC73_RS03940. MetaNetX MNXR69158.
- glucosyl-galactosyl-glucosyl-inner core oligosaccharide lipid A + UDPglucose => glucosyl-glucosyl-galactosyl-glucosyl-inner core oligosaccharide lipid A + proton + UDP in the cytosol. glucosyltransferase III (LPS core synthesis) (EC 2.4.1.-), no gene assigned. MetaNetX MNXR69159.
- ADP-L-glycero-D-manno-heptose + glucosyl-glucosyl-galactosyl-glucosyl-inner core oligosaccharide lipid A => ADP + core oligosaccharide lipid A + proton in the cytosol. heptosyltransferase IV (LPS core synthesis) (EC 2.4.1.56), encoded by BC73_RS03950. MetaNetX MNXR83109.
- CMP-3-deoxy-D-manno-octulosonate + 2,3,23-Tetrakis(beta-hydroxymyristoyl)-D-glucosaminyl-1,6-beta-D-glucosamine 1,4-bisphosphate => CMP + proton + KDO-lipid IV(A) in the cytosol. 3-deoxy-D-manno-octulosonic acid transferase (EC 2.4.99.12), no gene assigned. MetaNetX MNXR3619.
- Sedoheptulose 7-phosphate <=> D-Glycero-D-manno-heptose 7-phosphate in the cytosol. sedoheptulose 7-phosphate isomerase (reversible) (EC 5.3.1.-), no gene assigned. MetaNetX MNXR19002.
- ATP + D-Glycero-D-manno-heptose 7-phosphate => ADP + D-Glycero-D-manno-heptose 1,7-bisphosphate + proton in the cytosol. D-glycero-D-manno-heptose 7-phosphate kinase (EC 2.7.1.167, 2.7.7.70), no gene assigned. MetaNetX MNXR58824.
- D-Glycero-D-manno-heptose 1,7-bisphosphate + Water => D-Glycero-D-manno-heptose 1-phosphate + hydrogenphosphate in the cytosol. D-glycero-D-manno-heptose 1,7-bisphosphate phosphatase (EC 3.1.3.82, 3.1.3.83), encoded by BC73_RS23450 or WP_001302045.1. MetaNetX MNXR2786.
- ATP + D-Glycero-D-manno-heptose 1-phosphate + proton => ADP-D-glycero-D-manno-heptose + Diphosphate in the cytosol. D-glycero-D-manno-hepose 1-phosphate adenyltransferase (EC 2.7.1.167, 2.7.7.70), no gene assigned. MetaNetX MNXR74523.
- ADP-D-glycero-D-manno-heptose => ADP-L-glycero-D-manno-heptose in the cytosol. ADP-D-glycero-D-manno-heptose epimerase (EC 5.1.3.20), encoded by BC73_RS03970 or (WP_001301833.1 or WP_000017537.1). MetaNetX MNXR74422.
- dTDP-4-dehydro-6-deoxy-L-mannose(2-) + proton + Nicotinamide adenine dinucleotide phosphate - reduced <=> dTDP-L-rhamnose + Nicotinamide adenine dinucleotide phosphate in the cytosol. dTDP-4-dehydrorhamnose reductase, reversible (EC 1.1.1.133), no gene assigned. MetaNetX MNXR69950.
- Water + UDP-3-O-(3-hydroxytetradecanoyl)-N-acetylglucosamine => Acetate + UDP-3-O-(3-hydroxytetradecanoyl)-D-glucosamine in the cytosol. UDP-3-O-acetylglucosamine deacetylase (EC 3.5.1.108), encoded by WP_000595482.1 or BC73_RS00250. MetaNetX MNXR56025.
- (R)-3-Hydroxytetradecanoyl-[acyl-carrier protein] + UDP-3-O-(3-hydroxytetradecanoyl)-D-glucosamine => acyl carrier protein + proton + UDP-2,3-bis(3-hydroxytetradecanoyl)glucosamine in the cytosol. UDP-3-O-(3-hydroxymyristoyl)glucosamine acyltransferase (EC 2.3.1.191), encoded by BC73_RS23560. MetaNetX MNXR38093.
- 2,3-Bis(3-hydroxytetradecanoyl)-beta-D-glucosaminyl 1-phosphate + UDP-2,3-bis(3-hydroxytetradecanoyl)glucosamine => proton + Lipid A Disaccharide + UDP in the cytosol. Lipid A disaccaride synthase (EC 2.4.1.182), encoded by BC73_RS23545 or WP_000139661.1. MetaNetX MNXR55674.
- ATP + Lipid A Disaccharide => ADP + proton + 2,3,23-Tetrakis(beta-hydroxymyristoyl)-D-glucosaminyl-1,6-beta-D-glucosamine 1,4-bisphosphate in the cytosol. Tetraacyldisaccharide 4kinase (EC 2.7.1.130), encoded by BC73_RS19200 or WP_000570541.1. MetaNetX MNXR5010.
- Water + UDP-2,3-bis(3-hydroxytetradecanoyl)glucosamine => 2 proton + 2,3-Bis(3-hydroxytetradecanoyl)-beta-D-glucosaminyl 1-phosphate + UMP in the cytosol. UDP-sugar hydrolase (EC 3.6.1.45), encoded by BC73_RS21185. MetaNetX MNXR5314.

Genes: BC73_RS03970, WP_001301833.1, WP_000017537.1, BC73_RS13230, BC73_RS17425, BC73_RS15965, BC73_RS09990, WP_001358912.1, BC73_RS03930, BC73_RS03940, BC73_RS23450, WP_001302045.1, BC73_RS03935, BC73_RS03945, BC73_RS03960, BC73_RS03965, BC73_RS03950, WP_000011613.1, BC73_RS19185, WP_000890958.1, WP_000922446.1, BC73_RS15300, BC73_RS23580, BC73_RS06040, BC73_RS16310, BC73_RS23545, WP_000139661.1, BC73_RS19200, WP_000570541.1, BC73_RS23560, WP_000595482.1, BC73_RS00250, BC73_RS21185